Cardiolipin Biosynthesis CL(i-14:0/i-13:0/i-24:0/a-13:0) (SMP0062275, PW063227)

Organism: Homo sapiens
Category: Disease

Summary:
Cardiolipin (CL) is an important component of the inner mitochondrial membrane where it constitutes about 20% of the total lipid composition. It is essential for the optimal function of numerous enzymes that are involved in mitochondrial energy metabolism. (Wikipedia) Cardiolipin biosynthesis occurs mainly in the mitochondria, but there also exists an alternative synthesis route for CDP-diacylglycerol that takes place in the endoplasmic reticulum. This second route may supplement this pathway. All membrane-localized enzymes are coloured dark green in the image. First, dihydroxyacetone phosphate (or glycerone phosphate) from glycolysis is used by the cytosolic enzyme glycerol-3-phosphate dehydrogenase [NAD(+)] to synthesize sn-glycerol 3-phosphate. Second, the mitochondrial outer membrane enzyme glycerol-3-phosphate acyltransferase esterifies an acyl-group to the sn-1 position of sn-glycerol 3-phosphate to form 1-acyl-sn-glycerol 3-phosphate (lysophosphatidic acid or LPA). Third, the enzyme 1-acyl-sn-glycerol-3-phosphate acyltransferase converts LPA into phosphatidic acid (PA or 1,2-diacyl-sn-glycerol 3-phosphate) by esterifying an acyl-group to the sn-2 position of the glycerol backbone. PA is then transferred to the inner mitochondrial membrane to continue cardiolipin synthesis. Fourth, magnesium-dependent phosphatidate cytidylyltransferase catalyzes the conversion of PA into CDP-diacylglycerol. Fifth, CDP-diacylglycerol--glycerol-3-phosphate 3-phosphatidyltransferase synthesizes phosphatidylglycerophosphate (PGP). Sixth, phosphatidylglycerophosphatase and protein-tyrosine phosphatase dephosphorylates PGP to form phosphatidylglycerol (PG). Last, cardiolipin synthase catalyzes the synthesis of cardiolipin by transferring a phosphatidyl group from a second CDP-diacylglycerol to PG. It requires a divalent metal cation cofactor. Newly synthesized cardiolipins undergo remodeling, a process carried out by the enzyme tafazzin. A mutated tafazzin gene disrupts this post-synthetic remodeling and causes Barth syndrome (BTHS), an X-linked human disease (PMID: 16973164). BTHS patients seem to lack acyl specificity and consequently, many potential cardiolipin species can exist (PMID: 16226238).

Reactions and transport:
1. NADH + Dihydroxyacetone phosphate + Hydrogen Ion => NAD + Glycerol 3-phosphate; catalyst: Glycerol-3-phosphate dehydrogenase [NAD(+)], cytoplasmic (GPD1)
2. Isotetradecanoyl-CoA + Glycerol 3-phosphate => Coenzyme A + LPA(i-14:0/0:0); catalyst: Glycerol-3-phosphate acyltransferase 1, mitochondrial (GPAM)
3. LPA(i-14:0/0:0) + Isotridecanoyl-CoA => PA(i-14:0/i-13:0) + Coenzyme A; catalyst: 1-acyl-sn-glycerol-3-phosphate acyltransferase epsilon (AGPAT5)
4. PA(i-14:0/i-13:0) + Cytidine triphosphate => CDP-DG(i-14:0/i-13:0) + Pyrophosphate; catalyst: Phosphatidate cytidylyltransferase 2 (CDS2); EC 2.7.7.41
5. CDP-DG(i-14:0/i-13:0) + Glycerol 3-phosphate => Cytidine monophosphate + PGP(i-14:0/i-13:0); catalyst: CDP-diacylglycerol--glycerol-3-phosphate 3-phosphatidyltransferase, mitochondrial (PGS1); EC 2.7.8.5
6. Water + PGP(i-14:0/i-13:0) => PG(i-14:0/i-13:0) + Phosphate; catalyst: Phosphatidylglycerophosphatase and protein-tyrosine phosphatase 1 (PTPMT1)
7. CDP-DG(i-24:0/a-13:0) + PG(i-14:0/i-13:0) => Cytidine monophosphate + CL(i-14:0/i-13:0/i-24:0/a-13:0); catalyst: Cardiolipin synthase (CRLS1)

Linked pathways:
Glycolysis via Dihydroxyacetone phosphate

Proteins:
Phosphatidate cytidylyltransferase 2 (CDS2, O95674); Cardiolipin synthase (CRLS1, Q9UJA2); CDP-diacylglycerol--glycerol-3-phosphate 3-phosphatidyltransferase, mitochondrial (PGS1, Q32NB8); Glycerol-3-phosphate acyltransferase 1, mitochondrial (GPAM, Q9HCL2); Glycerol-3-phosphate dehydrogenase [NAD(+)], cytoplasmic (GPD1, P21695); Phosphatidylglycerophosphatase and protein-tyrosine phosphatase 1 (PTPMT1, Q8WUK0); 1-acyl-sn-glycerol-3-phosphate acyltransferase epsilon (AGPAT5, Q9NUQ2)

Metabolites:
CDP-DG(i-14:0/i-13:0); CDP-DG(i-24:0/a-13:0); CL(i-14:0/i-13:0/i-24:0/a-13:0); Coenzyme A; Cytidine monophosphate; Cytidine triphosphate; Dihydroxyacetone phosphate; Glycerol 3-phosphate; Hydrogen Ion; Isotetradecanoyl-CoA; Isotridecanoyl-CoA; LPA(i-14:0/0:0); NAD; NADH; PA(i-14:0/i-13:0); PG(i-14:0/i-13:0); PGP(i-14:0/i-13:0); Phosphate; Pyrophosphate; Water

References:
PMID 16678169, PMID 21173190, PMID 22409430, PMID 18238778, PMID 16460752, PMID 24549054, PMID 7772607, PMID 14702039, PMID 17974005